UDP-N-acetyl-D-glucosamine biosynthesis II in an organism or community that the file does not name
Subsystem of output_pathwaytools_LF82 (PaulineGHG/aucomana), a genome-scale metabolic model of an organism or community that the file does not name. It holds 3 reactions and 3 genes.

1. glucokinase
   D-glucopyranose + ATP → D-glucopyranose 6-phosphate + ADP + H+  (cytosol)
   Genes: LF82_0842

2. glucose-6-phosphate isomerase
   D-glucopyranose 6-phosphate ⇌ β-D-fructofuranose 6-phosphate  (cytosol)
   Genes: LF82_1629

3. glucosamine--fructose-6-phosphate aminotransferase
   β-D-fructofuranose 6-phosphate + L-glutamine ⇌ D-glucosamine 6-phosphate + L-glutamate  (cytosol)
   Genes: LF82_0844

Genes: LF82_0842, LF82_0844, LF82_1629